One subsystem of 1496.2550.PATRIC.KEGGprot.bhi (csbl/cdifficile_diet_interactions), a genome-scale metabolic model of an organism or community that the file does not name: 6 reactions and 1 gene.
The model file names no subsystems; reactions are grouped by the subsystem or pathway that their identifiers have in BiGG, VMH, KEGG or MetaCyc, so a group may be only a fragment of its pathway.
The model names genes by KEGG entries, such as cdf:CD630_09900. These are probably homologs, not this organism's own genes.

1. 2-(2'-methylthio)ethylmalate hydroxymutase, EC 5.4.4.-
   2-(2'-Methylthio)ethylmalate <-> 3-(2'-Methylthio)ethylmalate  (cytosol)
   Genes: cdf:CD630_09900

2. 2-(3'-methylthio)heptylmalate hydroxymutase, EC 5.4.4.-
   2-(7'-Methylthio)heptylmalate <-> 3-(7'-Methylthio)heptylmalate  (cytosol)
   Genes: cdf:CD630_09900

3. 2-(3'-methylthio)butylmalate hydroxymutase, EC 5.4.4.-
   2-(4'-Methylthio)butylmalate <-> 3-(4'-Methylthio)butylmalate  (cytosol)
   Genes: cdf:CD630_09900

4. 2-(3'-methylthio)pentylmalate hydroxymutase, EC 5.4.4.-
   2-(5'-Methylthio)pentylmalate <-> 3-(5'-Methylthio)pentylmalate  (cytosol)
   Genes: cdf:CD630_09900

5. 2-(3'-methylthio)hexylmalate hydroxymutase, EC 5.4.4.-
   2-(6'-Methylthio)hexylmalate <-> 3-(6'-Methylthio)hexylmalate  (cytosol)
   Genes: cdf:CD630_09900

6. 2-(3'-methylthio)propylmalate hydroxymutase, EC 5.4.4.-
   2-(3'-Methylthio)propylmalate <-> 3-(3'-Methylthio)propylmalate  (cytosol)
   Genes: cdf:CD630_09900

Subsystem: Glucosinolate biosynthesis